Achromobacter xylosoxidans GCA_000186185.1 (cristalzucsd/Achromobacter_xylosoxidans): Nitrogen metabolism
Organism: Achromobacter xylosoxidans
16 reactions and 17 genes.
The model file names no subsystems; reactions are grouped by the subsystem or pathway that their identifiers have in BiGG, VMH, KEGG or MetaCyc, so a group may be only a fragment of its pathway.

reaction | equation | compartment | EC | gene rule | PMID
ALLTN: Allantoinase | H2O + Allantoin => H+ + Allantoate | cytoplasm | 3.5.2.5 | G_EFV85933__46__1 [EFV85933.1] | -
ALLTAMH2: Allantoate amidinohydrolase | 2 H+ + H2O + Allantoate => Ammonium + S-ureidoglycine + CO2 | cytoplasm | - | G_EFV83779__46__1 [EFV83779.1] | -
UGCIAMH: Ureidoglycine aminohydrolase | H2O + S-ureidoglycine => Ammonium + (-)-Ureidoglycolate | cytoplasm | - | - | -
UGLYCH: Ureidoglycolate hydrolase | 2 H+ + H2O + (-)-Ureidoglycolate => Glyoxylate + 2 Ammonium + CO2 | cytoplasm | 3.5.3.19, 3.5.1.116 | - | -
NODOy: Nitric oxide dioxygenase | 2 O2 + 2 Nitric oxide + NADPH => H+ + NADP+ + 2 Nitrate | cytoplasm | 1.14.12.17 | G_EFV87254__46__1 [EFV87254.1] | -
NITR: Nitrate reductase (NADH) | H+ + NADH + Nitrate <=> NAD+ + H2O + Nitrite | cytoplasm | 1.7.1.2 | G_EFV84418__46__1 [EFV84418.1] and G_EFV84419__46__1 [EFV84419.1] | -
NTRIR2y: Nitrate reductase (NADH) | 5 H+ + 3 NADPH + Nitrite <=> Ammonium + 3 NADP+ + 2 H2O | cytoplasm | 1.7.1.4 | G_EFV84411__46__1 [EFV84411.1] and G_EFV84410__46__1 [EFV84410.1] | -
NODOx: Nitric oxide dioxygenase | 2 O2 + 2 Nitric oxide + NADH => H+ + NAD+ + 2 Nitrate | cytoplasm | 1.14.12.17 | G_EFV87254__46__1 [EFV87254.1] | -
PEAMNOpp: Phenethylamine oxidase | Phenethylamine + H2O + O2 => Ammonium + Phenylacetaldehyde + Hydrogen peroxide | periplasm | 1.4.3.4, 1.4.3.22, 1.4.3.21, 1.4.3.6 | - | -
FORA: Formamidase | H2O + Formamide => Ammonium + Formate | cytoplasm | 3.5.1.49 | G_EFV86663__46__1 [EFV86663.1] | -
UREASE: Urea carboxylase | Urea + ATP + Bicarbonate <=> H+ + ADP + Phosphate + Allophanate | cytoplasm | 6.3.4.6 | G_EFV85580__46__1 [EFV85580.1] | -
ALPHNH: Allophanate hydrolase | 3 H+ + H2O + Allophanate <=> 2 Ammonium + 2 CO2 | cytoplasm | 3.5.1.54 | ((G_EFV84879__46__1 [EFV84879.1] or G_EFV83699__46__1 [EFV83699.1]) and (G_EFV83700__46__1 [EFV83700.1] or G_EFV84897__46__1 [EFV84897.1])) or G_EFV85585__46__1 [EFV85585.1] | -
NO3R1bpp: Nitrate reductase (Ubiquinol-8) | H2O [periplasm] + Nitrite [periplasm] + Ubiquinone-8 [cytoplasm] <=> Ubiquinol-8 [cytoplasm] + Nitrate [periplasm] | several | - | - | -
OXAMTC: Oxamate transcarbamoylase | Phosphate + Oxalureate => Oxamate + Carbamoyl phosphate | cytoplasm | 2.1.3.5 | G_EFV85212__46__1 [EFV85212.1] | -
CBMKr: Carbamate kinase | Ammonium + ATP + CO2 <=> 2 H+ + ADP + Carbamoyl phosphate | cytoplasm | 2.7.2.2 | G_EFV86363__46__1 [EFV86363.1] | -
CYNTAH: Cyanate aminohydrolase | 3 H+ + Cyanate + Bicarbonate => Ammonium + 2 CO2 | cytoplasm | 4.2.1.104 | G_EFV85613__46__1 [EFV85613.1] | -